Reactions with no subsystem in Phocaeicola plebeius DSM 17135 (part 1 of 2)
Subsystem of . (ModelSEED/MicrobiomeNotebooks), a genome-scale metabolic model of Phocaeicola plebeius DSM 17135. It holds 240 reactions and 238 genes.

- ATP + CoA + fa6 => PPi + AMP + fa6coa in the cytosol. FACOAL160(ISO) (EC 6.2.1.3), encoded by CDLIDF_06770 or CDLIDF_09510 or CDLIDF_09910 or CDLIDF_09915 or CDLIDF_14190.
- CoA + Myristoyl-ACP <=> Myristoyl-CoA + ACP in the cytosol. [Acyl-carrier-protein] acetyltransferase, encoded by CDLIDF_09520.
- CoA + H+ + Octodecanoyl-ACP <=> strcoa + ACP in the cytosol. stearyl-ACP:[acyl-carrier-protein] transferase (EC 2.3.1.3), encoded by CDLIDF_10725.
- ATP + ACP + hexadecenoate => PPi + AMP + 2 H+ + Hexadecenoyl-ACP in the cytosol. acyl-[acyl-carrier-protein] synthetase  (n-C16:1) (EC 6.2.1.20), encoded by CDLIDF_04400 or CDLIDF_13995.
- ATP + ddca + ACP => PPi + AMP + H+ + Dodecanoyl-ACP in the cytosol. laurate-[acyl-carrier-protein] ligase (EC 6.2.1.20), encoded by CDLIDF_04400 or CDLIDF_13995.
- Glycerol-3-phosphate + Dodecanoyl-ACP => ACP + 1-dodecanoyl-sn-glycerol 3-phosphate in the cytosol. glycerol-3-phosphate acyltransferase (C12:0) (EC 2.3.1.15), encoded by CDLIDF_04400 or CDLIDF_13995.
- ATP + ACP + tetradecenoate => PPi + AMP + 2 H+ + Tetradecenoyl-ACP in the cytosol. acyl-[acyl-carrier-protein] synthetase  (n-C14:1) (EC 6.2.1.20), encoded by CDLIDF_04400 or CDLIDF_13995.
- 2 H+ + Glycerol-3-phosphate + Tetradecenoyl-ACP => ACP + 1-tetradec-7-enoyl-sn-glycerol 3-phosphate in the cytosol. glycerol-3-phosphate acyltransferase (C14:1) (EC 2.3.1.15), encoded by CDLIDF_04400 or CDLIDF_13995.
- 0.0332 DNA + 0.6256 Protein + 0.2202 mRNA + 0.00548423 CoM + 0.00548423 5-O-({[(2S)-1-{[(1S)-1-carboxylato-4-{[(1S)-1-carboxylato-4-{[(1S)-1,3-dicarboxylatopropyl]amino}-4-oxobutyl]amino}-4-oxobutyl]amino}-1-oxopropan-2-yl]oxy}phosphinato)-1-deoxy-1-(8-hydroxy-2,4-dioxo-2H-pyrimido[4,5-b]quinolin-3-id-10(4H)-yl)-D-ribitol + 0.00548423 Calomide + 0.00548423 HTP + 0.00548423 Tetrahydrofolate + 0.00548423 Acetyl-CoA + 0.00548423 CoA + 0.00548423 NAD + 0.00548423 NADH + 0.00548423 NADP + 0.00548423 NADPH + 0.00548423 Succinyl-CoA + 0.00548423 methanofuran b + 0.00548423 Putrescine + 0.00548423 Spermidine + 0.00548423 ACP + 0.0106068 2,3-bis-O-geranylgeranyl-sn-glycero-1-phosphoethanolamine + 0.0106068 (2S)-2,3-bis{[(3R,7R,11R)-3,7,11,15-tetramethylhexadecyl]oxy}propyl (1S,2R,3S,4S,5R,6R)-2,3,4,6-tetrahydroxy-5-(phosphonatooxy)cyclohexyl phosphate + 0.0106068 2,3-O-diphytanyl-sn-glycero-1-phospho-myo-inositol + 0.0106068 2,3-O-phytanyl-sn-glycero-1-phosphoethanolamine + 0.0106068 (2S,8S,12E,16E,20E)-2-azaniumyl-13,17,21,25-tetramethyl-5-oxido-8-{[(2E,6E,10E)-3,7,11,15-tetramethylhexadeca-2,6,10,14-tetraen-1-yl]oxy}-4,6,10-trioxa-5-phosphahexacosa-12,16,20,24-tetraen-1-oate 5-oxide + 0.0106068 (2S,8S,13R,17R,21R)-2-azaniumyl-13,17,21,25-tetramethyl-5-oxido-8-{[(3R,7R,11R)-3,7,11,15-tetramethylhexadecyl]oxy}-4,6,10-trioxa-5-phosphahexacosan-1-oate 5-oxide + 0.00432681 UDP-glucose + 0.00432681 UDP-galactose + 0.00432681 UDP-N-acetyl-D-galactosamine + 0.00432681 UDPglucuronate + 40 ATP + 40 H2O => 0.00548423 Dimethylbenzimidazole + 0.00548423 Cobinamide + 39.9945 ADP + 0.00548423 apo-ACP + 39.9945 Phosphate + 40 H+ + Biomass in the cytosol. GramNegativeBiomass, no gene assigned.
- H2O + gly-asp-L <=> Glycine + L-Aspartate in the cytosol. aminopeptidase (EC 3.4.13.18), encoded by CDLIDF_05750 or CDLIDF_14530.
- H2O + Gly-Phe <=> Glycine + L-Phenylalanine in the cytosol. Gly-Phe aminopeptidase (EC 3.4.11.2), encoded by CDLIDF_05750 or CDLIDF_14530.
- H2O + L-alanylglycine <=> Glycine + L-Alanine in the cytosol. aminopeptidase (EC 3.4.13.18), encoded by CDLIDF_05750 or CDLIDF_14530.
- H2O + Gly-Tyr <=> Glycine + L-Tyrosine in the cytosol. Gly-Try aminopeptidase (EC 3.4.11.2), encoded by CDLIDF_05750 or CDLIDF_14530.
- H2O + Gly-Gln <=> Glycine + L-Glutamine in the cytosol. aminopeptidase (EC 3.4.13.18), encoded by CDLIDF_05750 or CDLIDF_14530.
- H2O + Gly-Cys <=> Glycine + L-Cysteine in the cytosol. Gly-Cys aminopeptidase (EC 3.4.11.2), encoded by CDLIDF_05750 or CDLIDF_14530.
- H2O + gly-glu-L <=> L-Glutamate + Glycine in the cytosol. methionyl aminopeptidase, encoded by CDLIDF_05750 or CDLIDF_14530.
- ATP + L-Glutamate + 10-Formyltetrahydrofolate => ADP + Phosphate + H+ + 10-Formyl-THF-L-glutamate in the cytosol. 10-Formyltetrahydrofolate:L-glutamate ligase (ADP-forming) (EC 6.3.2.12, 6.3.2.17), encoded by CDLIDF_16370 and CDLIDF_16370.
- 0.760143 L-Alanine + 27.7021 H2O + 35.617 ATP + 0.437749 L-Arginine + 0.356744 L-Asparagine + 0.356744 L-Aspartate + 0.135503 L-Cysteine + 0.38947 L-Glutamine + 0.38947 L-Glutamate + 0.9066 Glycine + 0.140237 L-Histidine + 0.429905 L-Isoleucine + 0.666697 L-Leucine + 0.507799 L-Lysine + 0.227461 L-Methionine + 0.274117 L-Phenylalanine + 0.327128 L-Proline + 0.319284 L-Serine + 0.375405 L-Threonine + 0.0841142 L-Tryptophan + 0.204066 L-Tyrosine + 0.626262 L-Valine => Protein + 35.617 ADP + 35.617 Phosphate + 35.617 H+ in the cytosol. Protein synthesis (B. subtilis), encoded by CDLIDF_06635 and CDLIDF_05730 and CDLIDF_05665 and CDLIDF_09315 and CDLIDF_04165 and CDLIDF_06290 and CDLIDF_08770 and CDLIDF_03105 and CDLIDF_08775 and CDLIDF_03160 and CDLIDF_10175 and CDLIDF_16215 and CDLIDF_03580 and CDLIDF_05670 and (CDLIDF_01020 or CDLIDF_01050) and CDLIDF_04325 and CDLIDF_03155 and CDLIDF_11125 and CDLIDF_17590 and CDLIDF_05705 and CDLIDF_05695 and CDLIDF_05690 and CDLIDF_15365 and CDLIDF_05775 and CDLIDF_05510 and CDLIDF_08360 and CDLIDF_16045 and CDLIDF_04975 and CDLIDF_03565 and CDLIDF_05680 and CDLIDF_05785 and CDLIDF_03575 and CDLIDF_03635 and CDLIDF_05645 and CDLIDF_08675 and CDLIDF_13885 and CDLIDF_05640 and CDLIDF_05740 and CDLIDF_00895 and CDLIDF_16625 and CDLIDF_05115 and CDLIDF_05700 and CDLIDF_05760 and CDLIDF_05710 and CDLIDF_03150 and CDLIDF_04445 and CDLIDF_05660 and CDLIDF_05630 and CDLIDF_14515 and CDLIDF_05770 and CDLIDF_15350 and CDLIDF_06565 and CDLIDF_07925 and CDLIDF_05735 and CDLIDF_05725 and CDLIDF_02260 and CDLIDF_09320 and CDLIDF_11375 and CDLIDF_05765 and CDLIDF_05655 and CDLIDF_05715 and CDLIDF_05675 and CDLIDF_03135 and CDLIDF_15720 and CDLIDF_05720 and CDLIDF_14510 and CDLIDF_08765 and CDLIDF_05650 and CDLIDF_03170 and CDLIDF_15355 and CDLIDF_05625 and CDLIDF_05685 and CDLIDF_01160 and CDLIDF_03570.
- H2O + ala-L-glu-L <=> L-Glutamate + L-Alanine in the cytosol. methionyl aminopeptidase, encoded by CDLIDF_05750 or CDLIDF_14530.
- H2O + ala-L-Thr-L <=> L-Alanine + L-Threonine in the cytosol. methionyl aminopeptidase, encoded by CDLIDF_05750 or CDLIDF_14530.
- H2O + ala-L-asp-L <=> L-Alanine + L-Aspartate in the cytosol. aminopeptidase (EC 3.4.13.18), encoded by CDLIDF_05750 or CDLIDF_14530.
- H2O + Ala-His <=> L-Alanine + L-Histidine in the cytosol. aminopeptidase (EC 3.4.13.18), encoded by CDLIDF_05750 or CDLIDF_14530.
- H2O + H+ + met-L-ala-L <=> L-Alanine + L-Methionine in the cytosol. methionyl aminopeptidase, encoded by CDLIDF_05750 or CDLIDF_14530.
- H2O + L-Methionine + trdox <=> trdrd + L-Methionine (R)-S-oxide in the cytosol. L-methionine:thioredoxin-disulfide S-oxidoreductase [L-methionine (R)-S-oxide-forming] (EC 1.8.4.14), encoded by CDLIDF_13770.
- H2S2O3 + O-Acetyl-L-serine + trdrd => Acetate + H+ + Sulfite + L-Cysteine + trdox in the cytosol. O3-acetyl-L-serine:thiosulfate 2-amino-2-carboxyethyltransferase (reducing, L-cysteine-forming) (EC 2.5.1.47, 2.5.1.49), encoded by CDLIDF_07395.
- 6 H+ + Sulfite + 3 Reducedferredoxin => 3 H2O + H2S + 3 Oxidizedferredoxin in the cytosol. sulphite reductase (EC 1.8.7.1), no gene assigned.
- CoA + Indolepyruvate + Oxidizedferredoxin <=> CO2 + S-2-(Indol-3-yl)acetyl-CoA + Reducedferredoxin in the cytosol. 3-(indol-3-yl)pyruvate:ferredoxin oxidoreductase (decarboxylating,CoA-indole-acetylating) (EC 1.2.7.8), encoded by CDLIDF_17580 and CDLIDF_17575.
- 7-oxoheptanoic acid + NADH + H+ + L-Cysteine => 7-mercaptoheptanoic acid + NAD + L-Serine in the cytosol. 7-mercaptoheptanoate synthase, no gene assigned.
- L-Serine + CDP-1,2-diisohexadecanoylglycerol => CMP + 2 H+ + Diisohexadecanoylphosphatidylserine in the cytosol. isohexadecanoyl-CDPdiacylglycerol-serine O-phosphatidyltransferase (EC 2.7.8.8), encoded by CDLIDF_02415.
- 2 H+ + Diisohexadecanoylphosphatidylserine => CO2 + Diisohexadecanoylphosphatidylethanolamine in the cytosol. isohexadecanoyl-phosphatidylserine decarboxylase (EC 4.1.1.65), encoded by CDLIDF_02410.
- L-Serine + CDP-1,2-diisotetradecanoylglycerol => CMP + 2 H+ + Diisotetradecanoylphosphatidylserine in the cytosol. isotetradecanoyl-CDPdiacylglycerol-serine O-phosphatidyltransferase (EC 2.7.8.8), encoded by CDLIDF_02415.
- 2 H+ + Diisotetradecanoylphosphatidylserine => CO2 + Diisotetradecanoylphosphatidylethanolamine in the cytosol. isotetradecanoyl-phosphatidylserine decarboxylase (EC 4.1.1.65), encoded by CDLIDF_02410.
- L-Serine + CDP-1,2-ditetradecanoylglycerol => CMP + 2 H+ + phosphatidylserine ditetradecanoyl in the cytosol. Phosphatidylserine syntase (n-C14:0) (EC 2.7.8.8), encoded by CDLIDF_02415.
- 2 H+ + phosphatidylserine ditetradecanoyl => CO2 + phosphatidylethanolamine ditetradecanoyl in the cytosol. Phosphatidylserine decarboxylase (n-C14:0) (EC 4.1.1.65), encoded by CDLIDF_02410.
- L-Serine + CDP-1,2-dihexadec-9-enoylglycerol => CMP + 2 H+ + phosphatidylserine dihexadec-9-enoyl in the cytosol. Phosphatidylserine syntase (n-C16:1) (EC 2.7.8.8), encoded by CDLIDF_02415.
- 2 H+ + phosphatidylserine dihexadec-9-enoyl => CO2 + phosphatidylethanolamine dihexadec-9enoyl in the cytosol. Phosphatidylserine decarboxylase (n-C16:1) (EC 4.1.1.65), encoded by CDLIDF_02410.
- L-Serine + CDP-1,2-dianteisopentadecanoylglycerol => CMP + 2 H+ + Dianteisopentadecanoylphosphatidylserine in the cytosol. anteisopentadecanoyl-CDPdiacylglycerol-serine O-phosphatidyltransferase (EC 2.7.8.8), encoded by CDLIDF_02415.
- 2 H+ + Dianteisopentadecanoylphosphatidylserine => CO2 + Dianteisopentadecanoylphosphatidylethanolamine in the cytosol. anteisopentadecanoyl-phosphatidylserine decarboxylase (EC 4.1.1.65), encoded by CDLIDF_02410.
- L-Serine + CDP-1,2-dianteisoheptadecanoylglycerol => CMP + 2 H+ + Dianteisoheptadecanoylphosphatidylserine in the cytosol. anteisoheptadecanoyl-CDPdiacylglycerol-serine O-phosphatidyltransferase (EC 2.7.8.8), encoded by CDLIDF_02415.
- 2 H+ + Dianteisoheptadecanoylphosphatidylserine => CO2 + Dianteisoheptadecanoylphosphatidylethanolamine in the cytosol. anteisoheptadecanoyl-phosphatidylserine decarboxylase (EC 4.1.1.65), encoded by CDLIDF_02410.
- L-Serine + CDP-1,2-dioctadecanoylglycerol => CMP + 2 H+ + phosphatidylserine dioctadecanoyl in the cytosol. Phosphatidylserine syntase (n-C18:0) (EC 2.7.8.8), encoded by CDLIDF_02415.
- 2 H+ + phosphatidylserine dioctadecanoyl => CO2 + phosphatidylethanolamine dioctadecanoyl in the cytosol. Phosphatidylserine decarboxylase (n-C18:0) (EC 4.1.1.65), encoded by CDLIDF_02410.
- L-Serine + CDP-1,2-didodecanoylglycerol => CMP + 2 H+ + phosphatidylserine didodecanoyl in the cytosol. Phosphatidylserine syntase (n-C12:0) (EC 2.7.8.8), encoded by CDLIDF_02415.
- 2 H+ + phosphatidylserine didodecanoyl => CO2 + phosphatidylethanolamine didodecanoyl in the cytosol. Phosphatidylserine decarboxylase (n-C12:0) (EC 4.1.1.65), encoded by CDLIDF_02410.
- L-Serine + CDP-1,2-diisopentadecanoylglycerol => CMP + 2 H+ + Diisopentadecanoylphosphatidylserine in the cytosol. isopentadecanoyl-CDPdiacylglycerol-serine O-phosphatidyltransferase (EC 2.7.8.8), encoded by CDLIDF_02415.
- 2 H+ + Diisopentadecanoylphosphatidylserine => CO2 + Diisopentadecanoylphosphatidylethanolamine in the cytosol. isopentadecanoyl-phosphatidylserine decarboxylase (EC 4.1.1.65), encoded by CDLIDF_02410.
- L-Serine + CDP-1,2-diisoheptadecanoylglycerol => CMP + 2 H+ + Diisoheptadecanoylphosphatidylserine in the cytosol. isoheptadecanoyl-CDPdiacylglycerol-serine O-phosphatidyltransferase (EC 2.7.8.8), encoded by CDLIDF_02415.
- 2 H+ + Diisoheptadecanoylphosphatidylserine => CO2 + Diisoheptadecanoylphosphatidylethanolamine in the cytosol. isoheptadecanoyl-phosphatidylserine decarboxylase (EC 4.1.1.65), encoded by CDLIDF_02410.
- L-Serine + CDP-1,2-dioctadec-11-enoylglycerol => CMP + 2 H+ + phosphatidylserine dioctadec-11-enoyl in the cytosol. Phosphatidylserine syntase (n-C18:1) (EC 2.7.8.8), encoded by CDLIDF_02415.
- 2 H+ + phosphatidylserine dioctadec-11-enoyl => CO2 + phosphatidylethanolamine dioctadec-11-enoyl in the cytosol. Phosphatidylserine decarboxylase (n-C18:1) (EC 4.1.1.65), encoded by CDLIDF_02410.
- H2O + Glycerophosphoserine <=> L-Serine + H+ + Glycerol-3-phosphate in the cytosol. Glycerophosphodiester phosphodiesterase (Glycerophosphoserine) (EC 3.1.4.46), encoded by CDLIDF_15965.
- L-Serine + CDP-1,2-ditetradec-7-enoylglycerol => CMP + 2 H+ + phosphatidylserine ditetradec-7-enoyl in the cytosol. Phosphatidylserine syntase (n-C14:1) (EC 2.7.8.8), encoded by CDLIDF_02415.
- 2 H+ + phosphatidylserine ditetradec-7-enoyl => CO2 + phosphatidylethanolamine ditetradec-7-enoyl in the cytosol. Phosphatidylserine decarboxylase (n-C14:1) (EC 4.1.1.65), encoded by CDLIDF_02410.
- L-Serine + CDP-1,2-dihexadecanoylglycerol => CMP + 2 H+ + phosphatidylserine dihexadecanoyl in the cytosol. Phosphatidylserine syntase (n-C16:0) (EC 2.7.8.8), encoded by CDLIDF_02415.
- 2 H+ + phosphatidylserine dihexadecanoyl => CO2 + phosphatidylethanolamine dihexadecanoyl in the cytosol. Phosphatidylserine decarboxylase (n-C16:0) (EC 4.1.1.65), encoded by CDLIDF_02410.
- 2 H+ + Glycerol-3-phosphate + Palmitoyl-ACP => ACP + 1-hexadecanoyl-sn-glycerol 3-phosphate in the cytosol. glycerol-3-phosphate acyltransferase (C16:0) (EC 2.3.1.15), encoded by CDLIDF_04400 or CDLIDF_13995.
- H2O2 + trdrd => 2 H2O + trdox in the cytosol. hydrogen peroxide reductase (thioredoxin) (EC 1.11.1.-), encoded by CDLIDF_09945.
- H2O + Gly-Met <=> Glycine + L-Methionine in the cytosol. aminopeptidase (EC 3.4.13.18), encoded by CDLIDF_05750 or CDLIDF_14530.
- H2O + Gly-Leu <=> Glycine + L-Leucine in the cytosol. Gly-Leu aminopeptidase (EC 3.4.11.2), encoded by CDLIDF_05750 or CDLIDF_14530.
- H2O + gly-asn-L <=> Glycine + L-Asparagine in the cytosol. methionyl aminopeptidase, encoded by CDLIDF_05750 or CDLIDF_14530.
- H2O + ATP + GTP + Sulfate => Phosphate + PPi + GDP + H+ + APS in the cytosol. Sulfate adenyltransferase, encoded by CDLIDF_02525 and CDLIDF_02530.
- Succinylbenzoyl-CoA => CoA + 1-4-Dihydroxy-2-naphthoate in the cytosol. O-Succinylbenzoyl-CoA 1,4-dihydroxy-2-naphthoate-lyase (EC 4.1.3.36), encoded by CDLIDF_16850.
- FADH2 + Ubiquinone-8 => FAD + H+ + Ubiquinol-8 in the cytosol. succinate dehyrdogenase, encoded by CDLIDF_05255 and CDLIDF_05260.
- H+ + Myristoyl-ACP + 1-tetradecanoyl-sn-glycerol 3-phosphate => ACP + 1,2-ditetradecanoyl-sn-glycerol 3-phosphate in the cytosol. 1-tetradecanoyl-sn-glycerol 3-phosphate O-acyltransferase (n-C14:0) (EC 2.3.1.51), encoded by CDLIDF_17370.
- CTP + 1,2-ditetradecanoyl-sn-glycerol 3-phosphate => PPi + H+ + CDP-1,2-ditetradecanoylglycerol in the cytosol. CDP-diacylglycerol synthetase (n-C14:0) (EC 2.7.7.41), encoded by CDLIDF_01245.
- H2O + LACT <=> D-Glucose + Galactose in the cytosol. Lactose galactohydrolase (EC 3.2.1.108, 3.2.1.23), encoded by CDLIDF_00395 or CDLIDF_00550 or CDLIDF_00555 or CDLIDF_02815 or CDLIDF_03190 or CDLIDF_03295 or CDLIDF_03365 or CDLIDF_03445 or CDLIDF_03465 or CDLIDF_03860 or CDLIDF_04490 or CDLIDF_05085 or CDLIDF_05105 or CDLIDF_05110 or CDLIDF_05455 or CDLIDF_05545 or CDLIDF_06300 or CDLIDF_07205 or CDLIDF_07900 or CDLIDF_08375 or CDLIDF_10485 or CDLIDF_13445 or CDLIDF_13530 or CDLIDF_13585 or CDLIDF_15465 or CDLIDF_15485 or CDLIDF_15540 or CDLIDF_15745.
- H2O + Maltopentaose <=> D-Glucose + Maltotetraose in the cytosol. Maltodextrin glucosidase (maltopentaose), encoded by CDLIDF_04275 or CDLIDF_05805 or CDLIDF_06760.
- H2O + Maltohexaose <=> D-Glucose + Maltopentaose in the cytosol. Maltodextrin glucosidase (maltohexaose), encoded by CDLIDF_04275 or CDLIDF_05805 or CDLIDF_06760.
- D-Glucose <=> D-Fructose in the cytosol. D-glucose aldose-ketose-isomerase (EC 5.3.1.5), encoded by CDLIDF_08035.
- ATP + D-Fructose => ADP + H+ + D-fructose-6-phosphate in the cytosol. ATP:D-fructose 6-phosphotransferase (EC 2.7.1.1, 2.7.1.4), encoded by CDLIDF_01925.
- D-mannose-6-phosphate <=> D-fructose-6-phosphate in the cytosol. D-mannose-6-phosphate aldose-ketose-isomerase (EC 5.3.1.8), encoded by CDLIDF_02290 or CDLIDF_02290.
- D-glucose-6-phosphate <=> D-fructose-6-phosphate in the cytosol. D-glucose-6-phosphate aldose-ketose-isomerase (EC 5.3.1.9), encoded by CDLIDF_17600.
- H2O + alpha-Methyl-D-glucoside <=> D-Glucose + Methanol in the cytosol. beta-glucosidase (methyl-alpha-D-glucoside) (EC 3.2.1.21), encoded by CDLIDF_02910 or CDLIDF_04315 or CDLIDF_04545.
- H2O + beta-Methylglucoside <=> D-Glucose + Methanol in the cytosol. beta-glucosidase (EC 3.2.1.21), encoded by CDLIDF_02910 or CDLIDF_04315 or CDLIDF_04545.
- Maltose + Maltohexaose <=> D-Glucose + Maltoheptaose in the cytosol. Amylomaltase (maltohexaose) (EC 2.4.1.25), encoded by CDLIDF_06625.
- Phosphate + Maltopentaose <=> Glucose-1-phosphate + Maltotetraose in the cytosol. Maltodextrin phosphorylase (maltopentaose), encoded by CDLIDF_10970 or CDLIDF_15560.
- Phosphate + Glycogen <=> Glucose-1-phosphate + glycogen(n-1) in the cytosol. 1,4-alpha-glucan-branching enzyme, encoded by CDLIDF_10970 or CDLIDF_15560.
- Phosphate + Maltohexaose <=> Glucose-1-phosphate + Maltopentaose in the cytosol. Maltodextrin phosphorylase (maltohexaose), encoded by CDLIDF_10970 or CDLIDF_15560.
- ATP + 1,2-Diacyl-sn-glycerol ditetradec-7-enoyl => ADP + 1,2-ditetradec-7-enoyl-sn-glycerol 3-phosphate in the cytosol. diacylglycerol kinase (n-C14:1) (EC 2.7.1.107), encoded by CDLIDF_09590.
- CTP + 1,2-ditetradec-7-enoyl-sn-glycerol 3-phosphate => PPi + H+ + CDP-1,2-ditetradec-7-enoylglycerol in the cytosol. CDP-diacylglycerol synthetase (n-C14:1) (EC 2.7.7.41), encoded by CDLIDF_01245.
- ATP + 1,2-Dianteisoheptadecanoyl-sn-glycerol <=> ADP + 1,2-dianteisoheptadecanoyl-sn-glycerol 3-phosphate in the cytosol. anteisoheptadecanoyl-Diacylglycerol kinase (EC 2.7.1.107), encoded by CDLIDF_09590.
- CTP + 1,2-dianteisoheptadecanoyl-sn-glycerol 3-phosphate => PPi + H+ + CDP-1,2-dianteisoheptadecanoylglycerol in the cytosol. anteisoheptadecanoyl-phosphatidate cytidylyltransferase (EC 2.7.7.41), encoded by CDLIDF_01245.
- NADH + H+ + 6-methyl-trans-oct-2-enoyl-ACP => NAD + 6-methyl-octanoyl-ACP in the cytosol. 6-methyl-trans-oct-2-enoyl-ACP:NAD+ oxidoreductase (A-specific) (EC 1.3.1.0), encoded by CDLIDF_08580.
- H2O + Glycerophosphoglycerol => H+ + Glycerol-3-phosphate + Glycerol in the cytosol. Glycerophosphodiester phosphodiesterase (Glycerophosphoglycerol) (EC 3.1.4.46), encoded by CDLIDF_15965.
- NADH + H+ + 12-methyl-trans-tetra-dec-2-enoyl-ACP => NAD + 12-methyl-tetra-decanoyl-ACP in the cytosol. 12-methyl-trans-tetra-dec-2-enoyl-ACP:NAD+ oxidoreductase (A-specific) (EC 1.3.1.0), encoded by CDLIDF_08580.
- NADPH + H+ + 13-methyl-3-oxo-tetra-decanoyl-ACP <=> NADP + 13-methyl-3-hydroxy-tetra-decanoyl-ACP in the cytosol. 13-methyl-3-oxo-tetra-decanoyl-ACP:NADP+ oxidoreductase (EC 1.1.1.0), encoded by CDLIDF_07415.
- 2 GSH + H+ + Arsenate <=> H2O + Oxidized glutathione + Arsenite in the cytosol. arsenate reductase, encoded by CDLIDF_16220.
- H2O + ATP + Selenomethionine => Phosphate + PPi + H+ + Se-Adenosylselenomethionine in the cytosol. ATP:L-selenomethione S-adenosyltransferase (EC 2.5.1.6), encoded by CDLIDF_05005.
- NADPH + H+ + 8-methyl-3-oxo-nonanoyl-ACP <=> NADP + 8-methyl-3-hydroxy-nonanoyl-ACP in the cytosol. 8-methyl-3-oxo-nonanoyl-ACP:NADP+ oxidoreductase (EC 1.1.1.0), encoded by CDLIDF_07415.
- NAD + TTP => NADP + H+ + dTDP in the cytosol. NAD kinase (dTTP) (EC 2.7.1.23), encoded by CDLIDF_02860.
- 24 UDP-N-acetylglucosamine + Palmitoyllipoteichoic acid (n=24), linked, unsubstituted <=> 24 UDP + Palmitoyllipoteichoic acid (n=24), linked, N-acetyl-D-glucosamine in the cytosol. palmitoyl-lipoteichoic acid synthesis (n=24), linked, N-acetylglucosamine substituted (EC 2.7.8.-), encoded by CDLIDF_12830.
- H2O + gly-pro-L => Glycine + L-Proline in the cytosol. methionyl aminopeptidase, encoded by CDLIDF_05750 or CDLIDF_14530.
- ATP + CoA + fa4 => PPi + AMP + fa4coa in the cytosol. FACOAL150(anteiso) (EC 6.2.1.3), encoded by CDLIDF_06770 or CDLIDF_09510 or CDLIDF_09910 or CDLIDF_09915 or CDLIDF_14190.
- H2O + N-Acetyl-D-glucosamine(anhydrous)N-Acetylmuramyl-tetrapeptide <=> N-Acetyl-D-glucosamine + 1,6-anhydrous-N-Acetylmuramyl-tetrapeptide in the cytosol. N-Acetyl-D-glucosamine(anhydrous)N-Acetylmuramyl-tetrapeptide beta -1,4-N-acetylglucosaminidase, encoded by CDLIDF_07945 or CDLIDF_10750.
- H2O + 1,6-anhydrous-N-Acetylmuramyl-tetrapeptide <=> L-alanine-D-glutamate-meso-2,6-diaminoheptanedioate-D-alanine + 1,6-anhydrous-N-Acetylmuramate in the cytosol. anhydrous-N-Acetylmuramyl-tetrapeptide amidase, encoded by CDLIDF_07240 or CDLIDF_12825 or CDLIDF_16310 or CDLIDF_17795.
- H2O + N-Acetyl-D-glucosamine(anhydrous)N-Acetylmuramyl-tetrapeptide <=> L-alanine-D-glutamate-meso-2,6-diaminoheptanedioate-D-alanine + N-Acetyl-D-glucosamine(anhydrous)N-Acetylmuramic acid in the cytosol. N-Acetyl-D-glucosamine(anhydrous)N-Acetylmuramyl-tetrapeptide amidase, encoded by CDLIDF_07240 or CDLIDF_12825 or CDLIDF_16310 or CDLIDF_17795.
- H2O + N-Acetyl-D-glucosamine(anhydrous)N-Acetylmuramyl-tripeptide <=> L-alanine-D-glutamate-meso-2,6-diaminoheptanedioate + N-Acetyl-D-glucosamine(anhydrous)N-Acetylmuramic acid in the cytosol. N-Acetyl-D-glucosamine(anhydrous)N-Acetylmuramyl-tripeptide amidase, encoded by CDLIDF_07240 or CDLIDF_12825 or CDLIDF_16310 or CDLIDF_17795.
- H2O + 1,6-anhydrous-N-Acetylmuramyl-tripeptide <=> L-alanine-D-glutamate-meso-2,6-diaminoheptanedioate + 1,6-anhydrous-N-Acetylmuramate in the cytosol. anhydrous-N-Acetylmuramyl-tripeptide amidase, encoded by CDLIDF_07240 or CDLIDF_12825 or CDLIDF_16310 or CDLIDF_17795.
- ATP + 1,2-Diisopentadecanoyl-sn-glycerol <=> ADP + 1,2-diisopentadecanoyl-sn-glycerol 3-phosphate in the cytosol. isopentadecanoyl-Diacylglycerol kinase (EC 2.7.1.107), encoded by CDLIDF_09590.
- CTP + 1,2-diisopentadecanoyl-sn-glycerol 3-phosphate => PPi + H+ + CDP-1,2-diisopentadecanoylglycerol in the cytosol. isopentadecanoyl-phosphatidate cytidylyltransferase (EC 2.7.7.41), encoded by CDLIDF_01245.
- 24 UDP-N-acetylglucosamine + Anteisopentadecanoyllipoteichoic acid (n=24), linked, unsubstituted <=> 24 UDP + Anteisopentadecanoyllipoteichoic acid (n=24), linked, N-acetyl-D-glucosamine in the cytosol. anteisopentadecanoyl-lipoteichoic acid synthesis (n=24), linked, N-acetylglucosamine substituted (EC 2.7.8.-), encoded by CDLIDF_12830.
- NADH + H+ + 8-methyl-trans-dec-2-enoyl-ACP => NAD + 8-methyl-decanoyl-ACP in the cytosol. 8-methyl-trans-dec-2-enoyl-ACP:NAD+ oxidoreductase (A-specific) (EC 1.3.1.0), encoded by CDLIDF_08580.
- ATP + 1,2-Diacyl-sn-glycerol dioctadec-11-enoyl <=> ADP + 1,2-dioctadec-11-enoyl-sn-glycerol 3-phosphate in the cytosol. diacylglycerol kinase (n-C18:1) (EC 2.7.1.107), encoded by CDLIDF_09590.
- CTP + 1,2-dioctadec-11-enoyl-sn-glycerol 3-phosphate => PPi + H+ + CDP-1,2-dioctadec-11-enoylglycerol in the cytosol. CDP-diacylglycerol synthetase (n-C18:1) (EC 2.7.7.41), encoded by CDLIDF_01245.
- ATP + 1,2-Diacyl-sn-glycerol dihexadecanoyl => ADP + 1,2-dihexadecanoyl-sn-glycerol 3-phosphate in the cytosol. diacylglycerol kinase (n-C16:0) (EC 2.7.1.107), encoded by CDLIDF_09590.
- CTP + 1,2-dihexadecanoyl-sn-glycerol 3-phosphate => PPi + H+ + CDP-1,2-dihexadecanoylglycerol in the cytosol. CDP-diacylglycerol synthetase (n-C16:0) (EC 2.7.7.41), encoded by CDLIDF_01245.
- NADH + H+ + 14-methyl-trans-pentadec-2-enoyl-ACP => NAD + 14-methyl-pentadecanoyl-ACP in the cytosol. 14-methyl-trans-pentadec-2-enoyl-ACP:NAD+ oxidoreductase (A-specific) (EC 1.3.1.0), encoded by CDLIDF_08580.
- NADPH + H+ + 4-methyl-3-oxo-pentanoyl-ACP <=> NADP + 4-methyl-3-hydroxy-pentanoyl-ACP in the cytosol. 4-methyl-3-oxo-pentanoyl-ACP:NADP+ oxidoreductase (EC 1.1.1.0), encoded by CDLIDF_07415.
- NADH + H+ + 13-methyl-trans-tetra-dec-2-enoyl-ACP => NAD + 13-methyl-tetra-decanoyl-ACP in the cytosol. 13-methyl-trans-tetra-dec-2-enoyl-ACP:NAD+ oxidoreductase (A-specific) (EC 1.3.1.0), encoded by CDLIDF_08580.
- NADPH + H+ + 10-methyl-3-oxo-undecanoyl-ACP <=> NADP + 10-methyl-3-hydroxy-undecanoyl-ACP in the cytosol. 10-methyl-3-oxo-undecanoyl-ACP:NADP+ oxidoreductase (EC 1.1.1.0), encoded by CDLIDF_07415.
- NADPH + H+ + 5-methyl-3-oxo-hexanoyl-ACP <=> NADP + 5-methyl-3-hydroxy-hexanoyl-ACP in the cytosol. 5-methyl-3-oxo-hexanoyl-ACP:NADP+ oxidoreductase (EC 1.1.1.0), encoded by CDLIDF_07415.
- 5-methyl-3-hydroxy-hexanoyl-ACP <=> H2O + 5-methyl-trans-hex-2-enoyl-ACP in the cytosol. 5-methyl-3-hydroxy-hexanoyl-ACP hydro-lyase (EC 4.2.1.0), encoded by CDLIDF_08460.
- NADH + H+ + 5-methyl-trans-hex-2-enoyl-ACP => NAD + 5-methyl-hexanoyl-ACP in the cytosol. 5-methyl-trans-hex-2-enoyl-ACP:NAD+ oxidoreductase (A-specific) (EC 1.3.1.0), encoded by CDLIDF_08580.
- Inositol 1-phosphate <=> D-glucose-6-phosphate in the cytosol. myo-Inositol-1-phosphate synthase, encoded by CDLIDF_10275.
- NADH + H+ + 10-methyl-trans-undec-2-enoyl-ACP => NAD + 10-methyl-undecanoyl-ACP in the cytosol. 10-methyl-trans-undec-2-enoyl-ACP:NAD+ oxidoreductase (A-specific) (EC 1.3.1.0), encoded by CDLIDF_08580.